AGORA2 Escherichia coli KTE185: Pentose and glucuronate interconversions
Organism: Escherichia coli KTE185
31 reactions and 53 genes.

1. 2-dehydro-3-deoxy-D-pentonate aldolase
   2-Dehydro-3-deoxy-L-pentonate <=> glycolaldehyde + Pyruvate  (cytosol)
   Genes: WP_001116472.1 or WP_001198717.1

2. 2-Dehydro-3-deoxy-D-fuconate glycolaldehyde
   2-Dehydro-3-deoxy-D-fuconate <=> (R)-lactaldehyde + Pyruvate  (cytosol)
   Genes: WP_001116472.1 or WP_001198717.1

3. lacaldehyde reductase (R-propane-1,2-diol forming), EC 1.1.1.77
   H+ + (R)-lactaldehyde + NADH <=> (R)-propane-1,2-diol + NAD+  (cytosol)
   Genes: A13G_RS08080 or WP_001442022.1
   MetaNetX MNXR30684

4. Lacaldehyde reductase (R-propane-1,2-diol forming), NADPH, EC 1.1.1.21
   H+ + (R)-lactaldehyde + NADPH <=> (R)-propane-1,2-diol + NADP+  (cytosol)
   Genes: A13G_RS12210
   MetaNetX MNXR15079

5. arabinose-5-phosphate isomerase, EC 5.3.1.13
   D-ribulose 5-phosphate(2-) <=> D-Arabinose 5-phosphate  (cytosol)
   Genes: (A13G_RS07880 or A13G_RS06735 or A13G_RS05465) or A13G_RS07730
   MetaNetX MNXR300

6. ATP:D-arabinose 5-phosphotransferase
   D-Arabinose + ATP <=> ADP + D-Arabinose 5-phosphate + H+  (cytosol)
   Genes: A13G_RS00150 or A13G_RS00895
   MetaNetX MNXR8073

7. altronate hydrolase, EC 4.2.1.7
   D-Altronate => 2-Dehydro-3-deoxy-D-gluconate + H2O  (cytosol)
   Genes: A13G_RS05940 or WP_001199369.1
   MetaNetX MNXR686

8. 2-dehydro-3-deoxygluconokinase, EC 2.7.1.178, 2.7.1.45
   2-Dehydro-3-deoxy-D-gluconate + ATP => 2-Dehydro-3-deoxy-D-gluconate 6-phosphate + ADP + H+  (cytosol)
   Genes: A13G_RS03825

9. 2-deoxy-D-gluconate 3-dehydrogenase
   2-Dehydro-3-deoxy-D-gluconate + NAD+ <=> 2,5-Diketo-3-deoxy-D-gluconate + H+ + NADH  (cytosol)
   Genes: WP_000603518.1 or A13G_RS07735

10. L-arabinose isomerase, EC 5.3.1.4
   L-arabinose <=> L-Ribulose  (cytosol)
   Genes: (WP_000151734.1 or A13G_RS21780) or (WP_001682912.1 or A13G_RS12000 or A13G_RS14215)
   MetaNetX MNXR5440

11. 2-deoxy-D-gluconate 3-dehydrogenase
   2-Deoxy-D-gluconate + NAD+ <=> 3-Dehydro-2-deoxy-D-gluconate + H+ + NADH  (cytosol)
   Genes: A13G_RS07735 or WP_000603518.1

12. D ribose aldose ketose isomerase
   D-ribose <=> D-ribulose  (cytosol)
   Genes: A13G_RS15420
   MetaNetX MNXR71594

13. L-Galactono-1,4-lactone:oxygen 3-oxidoreductase
   L-Galactono-1,4-lactone + O2 <=> L-ascorbate + Hydrogen peroxide + H+  (cytosol)
   Genes: WP_000853959.1

14. D-Gluconate:NAD+ 5-oxidoreductase
   D-gluconate + NAD+ <=> 5-Dehydro-D-gluconate + H+ + NADH  (cytosol)
   Genes: WP_000998695.1

15. D-Galactono-1,4-lactone hydroxyacylhydrolase
   gamma-D-Galactonolactone + H2O <=> D-Galactonate + H+  (cytosol)
   Genes: WP_000635528.1

16. ATP:D-galacturonate 1-phosphotransferase
   ATP + D-Galacturonate <=> ADP + D-Galacturonate 1-phosphate  (cytosol)
   Genes: WP_001295424.1

17. glucuronate isomerase (D-glucuronate), EC 5.3.1.12
   D-glucuronate <=> D-Fructuronate  (cytosol)
   Genes: A13G_RS05935 or WP_001683314.1
   MetaNetX MNXR2849

18. Mannonate oxidoreductase, EC 1.1.1.57
   D-Mannonate + NAD+ <=> D-Fructuronate + H+ + NADH  (cytosol)
   Genes: A13G_RS06375 or WP_000208180.1 or A13G_RS14385 or WP_001091914.1 or A13G_RS22560
   MetaNetX MNXR3421

19. glucuronate isomerase (D-galacturonate), EC 5.3.1.12
   D-Galacturonate <=> D-Tagaturonate  (cytosol)
   Genes: WP_001683314.1 or A13G_RS05935
   MetaNetX MNXR84894

20. tagaturonate reductase, EC 1.1.1.58
   D-Altronate + NAD+ <=> H+ + NADH + D-Tagaturonate  (cytosol)
   Genes: WP_000854637.1 or A13G_RS14510
   MetaNetX MNXR4977

21. 3-keto-L-gulonate 6-phosphate decarboxylase, EC 4.1.1.85
   3-keto-L-gulonate-6-phosphate + H+ => CO2 + L-Xylulose 5-phosphate  (cytosol)
   Genes: A13G_RS23110
   MetaNetX MNXR3177

22. L-ribulose-5-phosphate 3-epimerase, EC 5.1.3.22, 5.-.-.-
   L-Ribulose 5-phosphate <=> L-Xylulose 5-phosphate  (cytosol)
   Genes: 1181731.3.2447_38.peg or 1181731.3.4102_38.peg
   MetaNetX MNXR5347

23. D-mannonate hydrolyase, EC 4.2.1.8
   D-Mannonate => 2-Dehydro-3-deoxy-D-gluconate + H2O  (cytosol)
   Genes: WP_000438582.1 or A13G_RS22565
   MetaNetX MNXR3617

24. ATP:D-ribulose-5-phosphate 1-phosphotransferase, EC 2.7.1.19
   ATP + D-ribulose 5-phosphate(2-) <=> ADP + H+ + D-Ribulose 1,5-bisphosphate  (cytosol)
   Genes: WP_001274684.1 or A13G_RS22145
   MetaNetX MNXR8268

25. L-ribulose-phosphate 4-epimerase, EC 5.1.3.4
   L-Ribulose 5-phosphate <=> D-xylulose 5-phosphate(2-)  (cytosol)
   Genes: WP_000888696.1 or A13G_RS21785
   MetaNetX MNXR4588

26. Rhamnulokinase, EC 2.7.1.5
   ATP + L-xylulose <=> ADP + H+ + L-Xylulose 1-phosphate  (cytosol)
   Genes: A13G_RS01450 or WP_001683435.1
   MetaNetX MNXR73818

27. UDP-glucose 4,6-hydro-lyase (UDP-4-dehydro-6-deoxy-D-glucose-forming)
   UDPglucose <=> H2O + UDP-4-dehydro-6-deoxy-D-glucose  (cytosol)
   Genes: WP_000438582.1 or A13G_RS22565

28. UDPglucoseNAD+ oxidoreductase, EC 1.1.1.22
   H2O + 2 NAD+ + UDPglucose <=> 3 H+ + 2 NADH + UDP-D-glucuronate  (cytosol)
   Genes: WP_000704889.1 or A13G_RS12080
   MetaNetX MNXR70030

29. xylose isomerase, EC 5.3.1.5
   aldehydo-D-xylose <=> D-xylulose  (cytosol)
   Genes: (A13G_RS03635 or WP_001149592.1) or (WP_000790019.1 or A13G_RS02090)
   MetaNetX MNXR93714

30. 3-Dehydro-L-gulonate:NAD+ 2-oxidoreductase, EC 1.1.1.130
   3-dehydro-L-gulonate + NADP+ <=> (4R,5S)-4,5,6-trihydroxy-2,3-dioxohexanoate + H+ + NADPH  (cytosol)
   Genes: A13G_RS03585 or A13G_RS03585
   MetaNetX MNXR5409

31. 2,3 dioxo-L-gulonate reductase, EC 1.1.1.-
   (4R,5S)-4,5,6-trihydroxy-2,3-dioxohexanoate + H+ + NADH => 3-dehydro-L-gulonate + NAD+  (cytosol)
   Genes: A13G_RS03585 or A13G_RS03585
   MetaNetX MNXR1722

Genes: WP_001116472.1, WP_001198717.1, A13G_RS03585, A13G_RS07880, A13G_RS06735, A13G_RS05465, A13G_RS07730, A13G_RS05940, WP_001199369.1, A13G_RS00150, A13G_RS00895, WP_000151734.1, A13G_RS21780, WP_001682912.1, A13G_RS12000, A13G_RS14215, A13G_RS03825, WP_000603518.1, A13G_RS07735, A13G_RS15420, WP_000853959.1, WP_000998695.1, WP_000635528.1, WP_001295424.1, A13G_RS05935, WP_001683314.1, A13G_RS23110, A13G_RS08080, WP_001442022.1, A13G_RS12210, A13G_RS06375, WP_000208180.1, A13G_RS14385, WP_001091914.1, A13G_RS22560, WP_000438582.1, A13G_RS22565, WP_001274684.1, A13G_RS22145, 1181731.3.2447_38.peg, 1181731.3.4102_38.peg, WP_000888696.1, A13G_RS21785, A13G_RS01450, WP_001683435.1, WP_000854637.1, A13G_RS14510, WP_000704889.1, A13G_RS12080, A13G_RS03635, WP_001149592.1, WP_000790019.1, A13G_RS02090